A KEGG organism pathway
Organism: Bacillus anthracis Ames (Prokaryotes > Bacteria > Bacilli > Bacillus) (part 2 of 2)
Projected from a reference pathway through KEGG orthologs, so not all of it need apply to this organism.

Further reactions:
  Pyruvate <=> Acetyl-CoA. Pyruvate + CoA + NAD+ <=> Acetyl-CoA + CO2 + NADH + H+ (R00209, EC 1.2.1.104). Catalysed by pyruvate dehydrogenase E1 component subunit alpha: pdhA (BA_4184); pyruvate dehydrogenase E1 component subunit beta: pdhB (BA_4183); dihydrolipoyl dehydrogenase: acoL (BA_2773), pdhD (BA_4181), bfmbC (BA_4385); pyruvate dehydrogenase E2 component (dihydrolipoyllysine-residue acetyltransferase): acoC (BA_2774), pdhC (BA_4182).
  Pyruvate <=> Acetyl-CoA. Acetyl-CoA + Formate <=> CoA + Pyruvate (R00212, EC 2.3.1.54). Catalysed by formate C-acetyltransferase: pfl (BA_0509).
  Succinate semialdehyde <=> Succinate. Succinate semialdehyde + NAD+ + H2O <=> Succinate + NADH + H+ (R00713, EC 1.2.1.16). Catalysed by succinate-semialdehyde dehydrogenase / glutarate-semialdehyde dehydrogenase: gabD.
  Succinate semialdehyde <=> Succinate. Succinate semialdehyde + NADP+ + H2O <=> Succinate + NADPH + H+ (R00714, EC 1.2.1.16, 1.2.1.79). Catalysed by succinate-semialdehyde dehydrogenase / glutarate-semialdehyde dehydrogenase: gabD.
  (S)-3-Hydroxybutanoyl-CoA <=> Acetoacetyl-CoA. (S)-3-Hydroxybutanoyl-CoA + NADP+ <=> Acetoacetyl-CoA + NADPH + H+ (R01976, EC 1.1.1.157). Catalysed by 3-hydroxybutyryl-CoA dehydrogenase: BA_5588.
  L-Glutamate <=> L-Glutamine. 2 L-Glutamate + NADP+ <=> L-Glutamine + 2-Oxoglutarate + NADPH + H+ (R00114, EC 1.4.1.13). Catalysed by glutamate synthase (NADPH) large chain: BA_0530.
  L-Glutamate <=> 2-Oxoglutarate. L-Glutamate + NAD+ + H2O <=> 2-Oxoglutarate + Ammonia + NADH + H+ (R00243, EC 1.4.1.2). Catalysed by glutamate dehydrogenase: gudB (BA_1511).
  2-Oxoglutarate <=> Succinyl-CoA. 2-Oxoglutarate + CoA + NAD+ <=> Succinyl-CoA + CO2 + NADH + H+ (R08549, EC 1.2.1.105). Catalysed by 2-oxoglutarate dehydrogenase E1 component: odhA (BA_1270); dihydrolipoyl dehydrogenase: acoL, pdhD, bfmbC; 2-oxoglutarate dehydrogenase E2 component (dihydrolipoamide succinyltransferase): odhB (BA_1269).
  4-Aminobutanoate <=> Succinate semialdehyde. 4-Aminobutanoate + 2-Oxoglutarate <=> Succinate semialdehyde + L-Glutamate (R01648, EC 2.6.1.19). Catalysed by 4-aminobutyrate aminotransferase / (S)-3-amino-2-methylpropionate transaminase / 5-aminovalerate transaminase: gabT.
  L-Glutamyl-tRNA(Glu) <=> (S)-4-Amino-5-oxopentanoate. L-Glutamyl-tRNA(Glu) + NADPH + H+ <=> (S)-4-Amino-5-oxopentanoate + tRNA(Glu) + NADP+ (R04109, EC 1.2.1.70). Catalysed by glutamyl-tRNA reductase: hemA (BA_4698).
  (S)-4-Amino-5-oxopentanoate <=> 5-Aminolevulinate. 5-Aminolevulinate <=> (S)-4-Amino-5-oxopentanoate (R02272, EC 5.4.3.8). Catalysed by glutamate-1-semialdehyde 2,1-aminomutase: hemL1 (BA_0531), hemL2 (BA_4693).
  5-Aminolevulinate <=> Porphobilinogen. 2 5-Aminolevulinate <=> Porphobilinogen + 2 H2O (R00036, EC 4.2.1.24). Catalysed by porphobilinogen synthase: hemB (BA_4694).
  Porphobilinogen <=> Hydroxymethylbilane. 4 Porphobilinogen + H2O <=> Hydroxymethylbilane + 4 Ammonia (R00084, EC 2.5.1.61). Catalysed by hydroxymethylbilane synthase: hemC (BA_4696).
  Hydroxymethylbilane <=> Uroporphyrinogen III. Hydroxymethylbilane <=> Uroporphyrinogen III + H2O (R03165, EC 4.2.1.75). Catalysed by uroporphyrinogen-III synthase: hemD (BA_4695); uroporphyrinogen III methyltransferase / synthase: BA_2144.
  Uroporphyrinogen III <=> Precorrin 2. 2 S-Adenosyl-L-methionine + Uroporphyrinogen III <=> 2 S-Adenosyl-L-homocysteine + Precorrin 2 (R03194, EC 2.1.1.107). Catalysed by uroporphyrin-III C-methyltransferase: cysG (BA_1445); uroporphyrinogen III methyltransferase / synthase: BA_2144.
  Isocitrate <=> Glyoxylate. Isocitrate <=> Succinate + Glyoxylate (R00479, EC 4.1.3.1). Catalysed by isocitrate/methylisocitrate lyase: aceA.
  3-Phospho-D-glycerate <=> 3-Phosphonooxypyruvate. 3-Phospho-D-glycerate + NAD+ <=> 3-Phosphonooxypyruvate + NADH + H+ (R01513, EC 1.1.1.95). Catalysed by D-3-phosphoglycerate dehydrogenase / 2-oxoglutarate reductase: BA_3320.
  D-Glyceraldehyde 3-phosphate <=> 3-Phospho-D-glycerate. D-Glyceraldehyde 3-phosphate + NADP+ + H2O <=> 3-Phospho-D-glycerate + NADPH + H+ (R01058, EC 1.2.1.9). Catalysed by glyceraldehyde-3-phosphate dehydrogenase (NADP+): gapN (BA_0849).
  Glycerone phosphate <=> Methylglyoxal. Glycerone phosphate <=> Methylglyoxal + Orthophosphate (R01016, EC 4.2.3.3). Catalysed by methylglyoxal synthase: mgsA (BA_1556).
  D-Ribose 5-phosphate <=> 5-Phospho-alpha-D-ribose 1-diphosphate. ATP + D-Ribose 5-phosphate <=> AMP + 5-Phospho-alpha-D-ribose 1-diphosphate (R01049, EC 2.7.6.1). Catalysed by ribose-phosphate pyrophosphokinase: prsA (BA_0049).
  D-Lysine <=> 6-Amino-2-oxohexanoate. D-Lysine + 2-Oxo acid <=> 6-Amino-2-oxohexanoate + D-Amino acid (R02851, EC 2.6.1.21). Catalysed by D-alanine transaminase: dat1 (BA_2256), dat2 (BA_5472).
  L-Serine <=> O-Acetyl-L-serine. L-Serine + Acetyl-CoA <=> O-Acetyl-L-serine + CoA (R00586, EC 2.3.1.30). Catalysed by serine O-acetyltransferase: cysE (BA_0088).
  Hydrogen sulfide + O-Acetyl-L-serine <=> Acetate + L-Cysteine. O-Acetyl-L-serine + Hydrogen sulfide <=> L-Cysteine + Acetate (R00897, EC 2.5.1.47). Catalysed by cysteine synthase: cysK1 (BA_0067), cysK2 (BA_1831).
  L-Serine <=> 5,10-Methylenetetrahydromethanopterin. L-Serine + 5,6,7,8-Tetrahydromethanopterin <=> 5,10-Methylenetetrahydromethanopterin + Glycine + H2O (R09099, EC 2.1.2.1). Catalysed by glycine hydroxymethyltransferase: glyA.
  2-Phospho-D-glycerate <=> 3-Phospho-D-glycerate (R01518, EC 5.4.2.11, 5.4.2.12). Catalysed by 2,3-bisphosphoglycerate-dependent phosphoglycerate mutase: BA_1745, BA_2076, gpm (BA_2488), BA_3876, BA_5203; 2,3-bisphosphoglycerate-independent phosphoglycerate mutase: gpmI (BA_5365).
  alpha-D-Glucose 6-phosphate <=> beta-D-Fructose 6-phosphate (R02740, EC 5.3.1.9). Catalysed by glucose-6-phosphate isomerase: pgi.
  Homogentisate <=> 4-Maleylacetoacetate. Homogentisate + Oxygen <=> 4-Maleylacetoacetate (R02519, EC 1.13.11.5). Catalysed by homogentisate 1,2-dioxygenase: BA_0242.
  Formate <=> CO2. Formate + NAD+ <=> H+ + CO2 + NADH (R00519, EC 1.17.1.9). Catalysed by formate dehydrogenase major subunit: BA_0589, BA_3631.
  2,3-Dihydroxytoluene <=> 2-Hydroxy-6-keto-2,4-heptadienoate. 2,3-Dihydroxytoluene + Oxygen <=> 2-Hydroxy-6-keto-2,4-heptadienoate (R04089, EC 1.13.11.2). Catalysed by catechol 2,3-dioxygenase: BA_3587.
  S-(Hydroxymethyl)glutathione <=> S-Formylglutathione. S-(Hydroxymethyl)glutathione + NAD+ <=> S-Formylglutathione + NADH + H+ (R06983, EC 1.1.1.284). Catalysed by S-(hydroxymethyl)glutathione dehydrogenase / alcohol dehydrogenase: BA_3131.
  D-Gluconic acid <=> 6-Phospho-D-gluconate. ATP + D-Gluconic acid <=> ADP + 6-Phospho-D-gluconate (R01737, EC 2.7.1.12). Catalysed by gluconokinase: gntK (BA_3428).
  D-Gluconic acid <=> 2-Keto-D-gluconic acid. D-Gluconic acid + NADP+ <=> 2-Keto-D-gluconic acid + NADPH + H+ (R01739, EC 1.1.1.215). Catalysed by glyoxylate/hydroxypyruvate/2-ketogluconate reductase: BA_5135.
  L-Aspartate 4-semialdehyde <=> (2S,4S)-4-Hydroxy-2,3,4,5-tetrahydrodipicolinate. L-Aspartate 4-semialdehyde + Pyruvate <=> (2S,4S)-4-Hydroxy-2,3,4,5-tetrahydrodipicolinate + H2O (R10147, EC 4.3.3.7). Catalysed by 4-hydroxy-tetrahydrodipicolinate synthase: dapA1 (BA_2832), dapA2 (BA_3935).
  3-Hydroxypimeloyl-CoA <=> 3-Oxopimeloyl-CoA. 3-Hydroxypimeloyl-CoA + NAD+ <=> 3-Oxopimeloyl-CoA + NADH + H+ (R05305, EC 1.1.1.35). Catalysed by 3-hydroxyacyl-CoA dehydrogenase: BA_5249.
  3-Oxopimeloyl-CoA <=> Glutaryl-CoA. 3-Oxopimeloyl-CoA + CoA <=> Glutaryl-CoA + Acetyl-CoA (R05586, EC 2.3.1.16). Catalysed by acetyl-CoA acyltransferase: BA_5248.
  Ammonia <=> L-Glutamine. ATP + L-Glutamate + Ammonia <=> ADP + Orthophosphate + L-Glutamine (R00253, EC 6.3.1.2). Catalysed by glutamine synthetase: glnA (BA_3833).
  Acrylic acid <=> Acrylamide. Acrylic acid + Ammonia <=> Acrylamide + H2O (R05551, EC 3.5.1.4). Catalysed by amidase: BA_1921, BA_2072, BA_2596.
  3'-Phosphoadenylyl sulfate <=> Adenylyl sulfate. 3'-Phosphoadenylyl sulfate + H2O <=> Adenylyl sulfate + Orthophosphate (R00508, EC 3.1.3.7). Catalysed by bifunctional oligoribonuclease and PAP phosphatase NrnA: BA_4852.
  O-Succinyl-L-homoserine + Hydrogen sulfide <=> L-Homocysteine + Succinate (R01288, EC 2.5.1.48). Catalysed by cystathionine gamma-synthase: metI (BA_4480).
  Hydrogen sulfide <=> Polysulfide. n Hydrogen sulfide + n Quinone <=> Polysulfide + n Hydroquinone (R10152, EC 1.8.5.4). Catalysed by sulfide:quinone oxidoreductase: BA_2537.
  Thiosulfate <=> Sulfite. Thiosulfate + Cyanide ion <=> Sulfite + Thiocyanate (R01931, EC 2.8.1.1). Catalysed by thiosulfate/3-mercaptopyruvate sulfurtransferase: BA_1599.
  D-Glucose 1-phosphate <=> UDP-glucose. UTP + D-Glucose 1-phosphate <=> Diphosphate + UDP-glucose (R00289, EC 2.7.7.9). Catalysed by UTP--glucose-1-phosphate uridylyltransferase: gtaB (BA_5152).
  UDP-glucose <=> UDP-glucuronate. UDP-glucose + H2O + 2 NAD+ <=> UDP-glucuronate + 2 NADH + 2 H+ (R00286, EC 1.1.1.22). Catalysed by UDPglucose 6-dehydrogenase: ugd (BA_5434).
  Ethanol <=> Acetaldehyde. Ethanol + NAD+ <=> Acetaldehyde + NADH + H+ (R00754, EC 1.1.1.1). Catalysed by alcohol dehydrogenase: BA_2222, BA_2588; S-(hydroxymethyl)glutathione dehydrogenase / alcohol dehydrogenase: BA_3131; acetaldehyde dehydrogenase / alcohol dehydrogenase: BA_4599; alcohol dehydrogenase, propanol-preferring: BA_2267.
  D-Fructose 1-phosphate <=> Glycerone phosphate. D-Fructose 1-phosphate <=> Glycerone phosphate + D-Glyceraldehyde (R02568, EC 4.1.2.13). Catalysed by fructose-bisphosphate aldolase, class II: fba1, fba2.
  beta-D-Glucose <=> D-Glucono-1,5-lactone. beta-D-Glucose + NAD+ <=> D-Glucono-1,5-lactone + NADH + H+ (R01520, EC 1.1.1.47). Catalysed by glucose 1-dehydrogenase: gdH (BA_4968).
  beta-D-Glucose <=> D-Glucono-1,5-lactone. beta-D-Glucose + NADP+ <=> D-Glucono-1,5-lactone + NADPH + H+ (R01521, EC 1.1.1.47). Catalysed by glucose 1-dehydrogenase: gdH.
  beta-D-Glucose <=> beta-D-Glucose 6-phosphate. ATP + beta-D-Glucose <=> ADP + beta-D-Glucose 6-phosphate (R01600, EC 2.7.1.2). Catalysed by glucokinase: glcK (BA_4487).
  alpha-D-Glucose <=> alpha-D-Glucose 6-phosphate. ATP + alpha-D-Glucose <=> ADP + alpha-D-Glucose 6-phosphate (R01786, EC 2.7.1.2). Catalysed by glucokinase: glcK.
  D-Glucose 1-phosphate <=> alpha-D-Glucose 6-phosphate (R00959, EC 5.4.2.2). Catalysed by phosphoglucomutase: BA_5153.
  Butanal <=> Butanoyl-CoA. Butanal + CoA + NAD+ <=> Butanoyl-CoA + NADH + H+ (R01172, EC 1.2.1.10). Catalysed by acetaldehyde dehydrogenase / alcohol dehydrogenase: BA_4599.
  Butanoyl-CoA <=> Crotonoyl-CoA. Butanoyl-CoA + FAD <=> FADH2 + Crotonoyl-CoA (R01175, EC 1.3.8.1). Catalysed by butyryl-CoA dehydrogenase: BA_5586.
  myo-Inositol <=> 2,4,6/3,5-Pentahydroxycyclohexanone. myo-Inositol + NAD+ <=> 2,4,6/3,5-Pentahydroxycyclohexanone + NADH + H+ (R01183, EC 1.1.1.18). Catalysed by myo-inositol 2-dehydrogenase / D-chiro-inositol 1-dehydrogenase: BA_2511.
  3D-3,5/4-Trihydroxycyclohexane-1,2-dione <=> 5-Deoxy-D-glucuronate. 3D-3,5/4-Trihydroxycyclohexane-1,2-dione + H2O <=> 5-Deoxy-D-glucuronate (R08603, EC 3.7.1.22). Catalysed by 3D-(3,5/4)-trihydroxycyclohexane-1,2-dione acylhydrolase (decyclizing): BA_2514.
  5-Deoxy-D-glucuronate <=> 2-Deoxy-5-keto-D-gluconic acid (R08503, EC 5.3.1.30). Catalysed by 5-deoxy-glucuronate isomerase: BA_2517.
  2-Deoxy-5-keto-D-gluconic acid <=> 2-Deoxy-5-keto-D-gluconic acid 6-phosphate. 2-Deoxy-5-keto-D-gluconic acid + ATP <=> 2-Deoxy-5-keto-D-gluconic acid 6-phosphate + ADP (R05661, EC 2.7.1.92). Catalysed by 5-dehydro-2-deoxygluconokinase: BA_2512.
  L-Homoserine <=> O-Phospho-L-homoserine. ATP + L-Homoserine <=> ADP + O-Phospho-L-homoserine (R01771, EC 2.7.1.39). Catalysed by homoserine kinase: thrB (BA_1970).
  O-Phospho-L-homoserine <=> L-Threonine. O-Phospho-L-homoserine + H2O <=> L-Threonine + Orthophosphate (R01466, EC 4.2.3.1). Catalysed by threonine synthase: thrC (BA_1969).
  L-Homoserine <=> L-Aspartate 4-semialdehyde. L-Homoserine + NAD+ <=> L-Aspartate 4-semialdehyde + NADH + H+ (R01773, EC 1.1.1.3). Catalysed by homoserine dehydrogenase: hom1 (BA_1968), BA_2608, hom2 (BA_5654).
  L-Homoserine <=> L-Aspartate 4-semialdehyde. L-Homoserine + NADP+ <=> L-Aspartate 4-semialdehyde + NADPH + H+ (R01775, EC 1.1.1.3). Catalysed by homoserine dehydrogenase: hom1, BA_2608, hom2.
  L-Homoserine <=> O-Succinyl-L-homoserine. Succinyl-CoA + L-Homoserine <=> CoA + O-Succinyl-L-homoserine (R01777, EC 2.3.1.46). Catalysed by homoserine O-acetyltransferase/O-succinyltransferase: BA_4983; homoserine O-succinyltransferase/O-acetyltransferase: metA (BA_5655).
  (S)-Lactate <=> Pyruvate. (S)-Lactate + NAD+ <=> Pyruvate + NADH + H+ (R00703, EC 1.1.1.27). Catalysed by L-lactate dehydrogenase: ldh1 (BA_1923), ldh2 (BA_5125), ldh3 (BA_5240).
  LL-2,6-Diaminoheptanedioate <=> meso-2,6-Diaminoheptanedioate (R02735, EC 5.1.1.7). Catalysed by diaminopimelate epimerase: dapF (BA_5170).
  meso-2,6-Diaminoheptanedioate <=> L-Lysine. meso-2,6-Diaminoheptanedioate <=> L-Lysine + CO2 (R00451, EC 4.1.1.20). Catalysed by diaminopimelate decarboxylase: lysA (BA_1438).
  L-Fuculose 1-phosphate <=> (S)-Lactaldehyde + Glycerone phosphate. L-Fuculose 1-phosphate <=> Glycerone phosphate + (S)-Lactaldehyde (R02262, EC 4.1.2.17). Catalysed by L-fuculose-phosphate aldolase: BA_0348.
  D-Fructose <=> D-Fructose 1-phosphate. Protein N(pi)-phospho-L-histidine + D-Fructose <=> Protein histidine + D-Fructose 1-phosphate (R03232, EC 2.7.1.202). Catalysed by fructose PTS system EIIBC or EIIC component: BA_3846.
  2-Carboxy-2,5-dihydro-5-oxofuran-2-acetate <=> 2-Oxo-2,3-dihydrofuran-5-acetate. 2-Carboxy-2,5-dihydro-5-oxofuran-2-acetate <=> 2-Oxo-2,3-dihydrofuran-5-acetate + CO2 (R03470, EC 4.1.1.44). Catalysed by 4-carboxymuconolactone decarboxylase: BA_1940.
  D-Allose 6-phosphate <=> D-Allulose 6-phosphate (R09030, EC 5.3.1.6). Catalysed by ribose 5-phosphate isomerase B: BA_5560.
  3-Hydroxy-3-(4-methylpent-3-en-1-yl)glutaryl-CoA <=> 7-Methyl-3-oxo-6-octenoyl-CoA. 3-Hydroxy-3-(4-methylpent-3-en-1-yl)glutaryl-CoA <=> 7-Methyl-3-oxo-6-octenoyl-CoA + Acetate (R08090, EC 4.1.3.4). Catalysed by hydroxymethylglutaryl-CoA lyase: mvaB (BA_2550).
  7-Methyl-3-oxo-6-octenoyl-CoA <=> 5-Methylhex-4-enoyl-CoA + Acetyl-CoA. 7-Methyl-3-oxo-6-octenoyl-CoA + CoA <=> 5-Methylhex-4-enoyl-CoA + Acetyl-CoA (R08091, EC 2.3.1.16). Catalysed by acetyl-CoA acyltransferase: BA_5248.
  5-Methyl-3-oxo-4-hexenoyl-CoA <=> 3-Methylcrotonyl-CoA. 5-Methyl-3-oxo-4-hexenoyl-CoA + CoA <=> 3-Methylcrotonyl-CoA + Acetyl-CoA (R08095, EC 2.3.1.16). Catalysed by acetyl-CoA acyltransferase: BA_5248.
  2-Aminoethylphosphonate <=> Phosphonoacetaldehyde. 2-Aminoethylphosphonate + Pyruvate <=> Phosphonoacetaldehyde + L-Alanine (R04152, EC 2.6.1.37). Catalysed by 2-aminoethylphosphonate-pyruvate transaminase: BA_1341.
  O-Phospho-L-serine <=> 3-Phosphonooxypyruvate. O-Phospho-L-serine + 2-Oxoglutarate <=> 3-Phosphonooxypyruvate + L-Glutamate (R04173, EC 2.6.1.52). Catalysed by phosphoserine aminotransferase: serC (BA_3321).
  2,3,4,5-Tetrahydrodipicolinate <=> (2S,4S)-4-Hydroxy-2,3,4,5-tetrahydrodipicolinate. 2,3,4,5-Tetrahydrodipicolinate + NAD+ + H2O <=> (2S,4S)-4-Hydroxy-2,3,4,5-tetrahydrodipicolinate + NADH + H+ (R04198, EC 1.17.1.8). Catalysed by 4-hydroxy-tetrahydrodipicolinate reductase: dapB (BA_1555).
  2,3,4,5-Tetrahydrodipicolinate <=> (2S,4S)-4-Hydroxy-2,3,4,5-tetrahydrodipicolinate. 2,3,4,5-Tetrahydrodipicolinate + NADP+ + H2O <=> (2S,4S)-4-Hydroxy-2,3,4,5-tetrahydrodipicolinate + NADPH + H+ (R04199, EC 1.17.1.8). Catalysed by 4-hydroxy-tetrahydrodipicolinate reductase: dapB.
  N-Succinyl-LL-2,6-diaminoheptanedioate <=> N-Succinyl-2-L-amino-6-oxoheptanedioate. N-Succinyl-LL-2,6-diaminoheptanedioate + 2-Oxoglutarate <=> N-Succinyl-2-L-amino-6-oxoheptanedioate + L-Glutamate (R04475, EC 2.6.1.17). Catalysed by acetylornithine/N-succinyldiaminopimelate aminotransferase: BA_3029, argD (BA_4352).
  3-Sulfocatechol <=> 2-Hydroxymuconate. 3-Sulfocatechol + Oxygen + H2O <=> 2-Hydroxymuconate + Sulfite (R07795, EC 1.13.11.2). Catalysed by catechol 2,3-dioxygenase: BA_3587.
  Parathion <=> Paraoxon. Parathion + [Reduced NADPH---hemoprotein reductase] + Oxygen <=> Paraoxon + [Oxidized NADPH---hemoprotein reductase] + Sulfur + H2O (R05259, EC 1.14.14.1). Catalysed by cytochrome P450 / NADPH-cytochrome P450 reductase: cypD (BA_3221).
  Chloroacetaldehyde <=> Chloroacetic acid. Chloroacetaldehyde + NAD+ + H2O <=> Chloroacetic acid + NADH + H+ (R05286, EC 1.2.1.3). Catalysed by aldehyde dehydrogenase (NAD+): BA_1296, BA_2831, dhaS.
  Chloroacetic acid <=> Glycolate. Chloroacetic acid + H2O <=> Glycolate + Hydrochloric acid (R05287, EC 3.8.1.2). Catalysed by 2-haloacid dehalogenase: BA_3392, BA_5658.
  trans-3-Chloro-2-propene-1-ol <=> trans-3-Chloroallyl aldehyde. trans-3-Chloro-2-propene-1-ol + NAD+ <=> trans-3-Chloroallyl aldehyde + NADH + H+ (R05233, EC 1.1.1.1). Catalysed by alcohol dehydrogenase: BA_2222, BA_2588; S-(hydroxymethyl)glutathione dehydrogenase / alcohol dehydrogenase: BA_3131; acetaldehyde dehydrogenase / alcohol dehydrogenase: BA_4599; alcohol dehydrogenase, propanol-preferring: BA_2267.
  trans-3-Chloroallyl aldehyde <=> trans-3-Chloroacrylic acid. trans-3-Chloroallyl aldehyde + H2O <=> trans-3-Chloroacrylic acid + 2 H+ (R05237, EC 1.2.1.3). Catalysed by aldehyde dehydrogenase (NAD+): BA_1296, BA_2831, dhaS.
  cis-3-Chloro-2-propene-1-ol <=> cis-3-Chloroallyl aldehyde. cis-3-Chloro-2-propene-1-ol + NAD+ <=> cis-3-Chloroallyl aldehyde + NADH + H+ (R05234, EC 1.1.1.1). Catalysed by alcohol dehydrogenase: BA_2222, BA_2588; S-(hydroxymethyl)glutathione dehydrogenase / alcohol dehydrogenase: BA_3131; acetaldehyde dehydrogenase / alcohol dehydrogenase: BA_4599; alcohol dehydrogenase, propanol-preferring: BA_2267.
  cis-3-Chloroallyl aldehyde <=> cis-3-Chloroacrylic acid. cis-3-Chloroallyl aldehyde + H2O <=> cis-3-Chloroacrylic acid + 2 H+ (R05238, EC 1.2.1.3). Catalysed by aldehyde dehydrogenase (NAD+): BA_1296, BA_2831, dhaS.
  3-Vinylcatechol <=> 2-Hydroxy-6-oxoocta-2,4,7-trienoate. 3-Vinylcatechol + Oxygen <=> 2-Hydroxy-6-oxoocta-2,4,7-trienoate (R05404, EC 1.13.11.2). Catalysed by catechol 2,3-dioxygenase: BA_3587.
  Benzoylacetyl-CoA <=> Benzoyl-CoA. Benzoylacetyl-CoA + CoA <=> Benzoyl-CoA + Acetyl-CoA (R05506, EC 2.3.1.16). Catalysed by acetyl-CoA acyltransferase: BA_5248.
  4-Chlorocatechol <=> 5-Chloro-2-hydroxymuconic semialdehyde. 4-Chlorocatechol + Oxygen <=> 5-Chloro-2-hydroxymuconic semialdehyde (R05406, EC 1.13.11.2). Catalysed by catechol 2,3-dioxygenase: BA_3587.
  1-Hydroxymethylnaphthalene <=> 1-Naphthaldehyde. 1-Hydroxymethylnaphthalene + NAD+ <=> 1-Naphthaldehyde + NADH + H+ (R06917, EC 1.1.1.1). Catalysed by alcohol dehydrogenase: BA_2222, BA_2588; S-(hydroxymethyl)glutathione dehydrogenase / alcohol dehydrogenase: BA_3131; acetaldehyde dehydrogenase / alcohol dehydrogenase: BA_4599; alcohol dehydrogenase, propanol-preferring: BA_2267.
  (2-Naphthyl)methanol <=> 2-Naphthaldehyde. (2-Naphthyl)methanol + NAD+ <=> 2-Naphthaldehyde + NADH + H+ (R06927, EC 1.1.1.1). Catalysed by alcohol dehydrogenase: BA_2222, BA_2588; S-(hydroxymethyl)glutathione dehydrogenase / alcohol dehydrogenase: BA_3131; acetaldehyde dehydrogenase / alcohol dehydrogenase: BA_4599; alcohol dehydrogenase, propanol-preferring: BA_2267.
  2-Phenylacetamide <=> Phenylacetic acid. 2-Phenylacetamide + H2O <=> Phenylacetic acid + Ammonia (R02540, EC 3.5.1.4). Catalysed by amidase: BA_1921, BA_2072, BA_2596.
  3-Hydroxy-5-oxohexanoate <=> 3-Hydroxy-5-oxohexanoyl-CoA. 3-Hydroxy-5-oxohexanoate + Acetyl-CoA <=> 3-Hydroxy-5-oxohexanoyl-CoA + Acetate (R07832, EC 2.8.3.8). Catalysed by acetate CoA/acetoacetate CoA-transferase alpha subunit: atoD (BA_2295); acetate CoA/acetoacetate CoA-transferase beta subunit: BA_2296.
  Benzamide <=> Benzoate. Benzamide + H2O <=> Benzoate + Ammonia (R05590, EC 3.5.1.4). Catalysed by amidase: BA_1921, BA_2072, BA_2596.
  L-Fucose <=> L-Fucono-1,5-lactone. L-Fucose + NAD+ <=> L-Fucono-1,5-lactone + NADH + H+ (R08926, EC 1.1.1.122). Catalysed by D-threo-aldose 1-dehydrogenase: BA_3463, BA_5079.
  1D-chiro-Inositol <=> 1-Keto-D-chiro-inositol. 1D-chiro-Inositol + NAD+ <=> 1-Keto-D-chiro-inositol + NADH + H+ (R09951, EC 1.1.1.369). Catalysed by myo-inositol 2-dehydrogenase / D-chiro-inositol 1-dehydrogenase: BA_2511.
  Methanesulfonic acid <=> Sulfite. Methanesulfonic acid + Reduced FMN + Oxygen <=> FMN + Sulfite + H2O + Formaldehyde (R10206, EC 1.14.14.34, 1.14.14.5). Catalysed by alkanesulfonate monooxygenase: ssuD (BA_2919).
  3,24-Dioxocholest-4-en-26-oyl-CoA <=> 3-Oxochol-4-en-24-oyl-CoA. 3,24-Dioxocholest-4-en-26-oyl-CoA + CoA <=> 3-Oxochol-4-en-24-oyl-CoA + Propanoyl-CoA (R13467, EC 2.3.1.16). Catalysed by acetyl-CoA acyltransferase: BA_5248.
  3,22-Dioxochol-4-en-24-oyl-CoA <=> 3-Oxopregnene-20-carboxyl-CoA. 3,22-Dioxochol-4-en-24-oyl-CoA + CoA <=> 3-Oxopregnene-20-carboxyl-CoA + Acetyl-CoA (R13471, EC 2.3.1.16). Catalysed by acetyl-CoA acyltransferase: BA_5248.
  3-[(3aS,4S,5R,7aS)-5-Hydroxy-7a-methyl-1-oxooctahydro-1H-inden-4-yl]-3-oxopropanoyl-CoA <=> (3aS,4S,5R,7aS)-5-Hydroxy-7a-methyl-1-oxooctahydro-1H-indene-4-carboxyl-CoA + Acetyl-CoA. 3-[(3aS,4S,5R,7aS)-5-Hydroxy-7a-methyl-1-oxooctahydro-1H-inden-4-yl]-3-oxopropanoyl-CoA + CoA <=> (3aS,4S,5R,7aS)-5-Hydroxy-7a-methyl-1-oxooctahydro-1H-indene-4-carboxyl-CoA + Acetyl-CoA (R13479, EC 2.3.1.16). Catalysed by acetyl-CoA acyltransferase: BA_5248.
  9-Carboxy-6-methyl-3,7-dioxononanoyl-CoA <=> 7-Carboxy-4-methyl-5-oxoheptanoyl-CoA. 9-Carboxy-6-methyl-3,7-dioxononanoyl-CoA + CoA <=> 7-Carboxy-4-methyl-5-oxoheptanoyl-CoA + Acetyl-CoA (R13483, EC 2.3.1.16). Catalysed by acetyl-CoA acyltransferase: BA_5248.

The pathway described above: Microbial metabolism in diverse environments - Bacillus anthracis Ames
KEGG pathway ban01120

Modules complete in this genome:
  Pentose phosphate pathway (Pentose phosphate cycle) (M00004)
  Pentose phosphate pathway, oxidative phase, glucose-6P => ribulose-5P (M00006)
  Pentose phosphate pathway, non-oxidative phase, fructose-6P => ribose-5P (M00007)
  Phosphate acetyltransferase-acetate kinase pathway, acetyl-CoA => acetate (M00579)
  Methylcitrate cycle (M00982)

Related pathways:
  Glycolysis / Gluconeogenesis; Citrate cycle (TCA cycle); Pentose phosphate pathway; Fructose and mannose metabolism; Ascorbate and aldarate metabolism; Purine metabolism; Glycine, serine and threonine metabolism; Lysine biosynthesis; Lysine degradation; Tyrosine metabolism; Phenylalanine metabolism; Chlorocyclohexane and chlorobenzene degradation; Benzoate degradation; Phosphonate and phosphinate metabolism; Inositol phosphate metabolism; Pyruvate metabolism; Xylene degradation; Chloroalkane and chloroalkene degradation; Naphthalene degradation; Aminobenzoate degradation; Glyoxylate and dicarboxylate metabolism; Styrene degradation; Methane metabolism; Carbon fixation by Calvin cycle; Other carbon fixation pathways; Vitamin B6 metabolism; Nicotinate and nicotinamide metabolism; Pinene, camphor and geraniol degradation; Nitrogen metabolism; Sulfur metabolism
